Acinetobacter baumannii ATCC 17978 SEED model (ModelSEED/ProjectNotebooks): Cobalamin synthesis
Organism: Acinetobacter baumannii ATCC 17978
4 reactions and 4 genes.

1. Nicotinate-nucleotide:dimethylbenzimidazole, EC 2.4.2.21
   Nicotinate ribonucleotide + Dimethylbenzimidazole <-> H+ + Niacin + alpha-Ribazole 5'-phosphate  (cytosol)
   Genes: peg.1740

2. alpha-ribazole 5-phosphate phosphatase, EC 3.1.3.73
   H2O + alpha-Ribazole 5'-phosphate -> Phosphate + H+ + alpha-Ribazole  (cytosol)
   Genes: peg.1741

3. Adenosylcobalamin 5'-phosphate synthase, EC 2.7.8.26
   alpha-Ribazole + Adenosylcobinamide-GDP <-> GMP + Calomide  (cytosol)
   Genes: peg.1743

4. Adenosyl cobinamide phosphate guanyltransferase, EC 2.7.7.62
   GTP + H+ + Adenosyl cobinamide phosphate <-> PPi + Adenosylcobinamide-GDP  (cytosol)
   Genes: peg.1739